Metabolic pathways - Lacticaseibacillus paracasei subsp. paracasei (part 3 of 4)
KEGG pathway lpap01100
Organism: Lacticaseibacillus paracasei subsp. paracasei (Prokaryotes > Bacteria > Bacilli > Lacticaseibacillus)
The steps and any description are KEGG's general ones. This genome's genes are matched to them by orthology.

## Further reactions
* alpha-D-Glucose 6-phosphate <=> D-Glucose 1-phosphate. D-Glucose 1-phosphate <=> alpha-D-Glucose 6-phosphate (R00959, EC 5.4.2.2). Catalysed by phosphoglucomutase: LBPC_0889.
* Phosphatidate <=> CDP-diacylglycerol. CTP + Phosphatidate <=> Diphosphate + CDP-diacylglycerol (R01799, EC 2.7.7.41). Catalysed by phosphatidate cytidylyltransferase: LBPC_1503.
* Dihydrolipoylprotein <=> Enzyme N6-(dihydrolipoyl)lysine. Dihydrolipoylprotein + Lipoyl-carrier protein E2 <=> Glycine cleavage system H + Enzyme N6-(dihydrolipoyl)lysine (R12432, EC 2.3.1.204). Catalysed by lipoyl-[GcvH]:protein N-lipoyltransferase: LBPC_2526.
* L-Ornithine <=> Putrescine. L-Ornithine <=> Putrescine + CO2 (R00670, EC 4.1.1.17). Catalysed by ornithine decarboxylase: LBPC_1576.
* UDP-N-acetyl-alpha-D-glucosamine <=> UDP-N-acetyl-D-mannosamine (R00420, EC 5.1.3.14). Catalysed by UDP-N-acetylglucosamine 2-epimerase (non-hydrolysing): LBPC_1953.
* D-Ribose 5-phosphate <=> 5-Phospho-alpha-D-ribose 1-diphosphate. ATP + D-Ribose 5-phosphate <=> AMP + 5-Phospho-alpha-D-ribose 1-diphosphate (R01049, EC 2.7.6.1). Catalysed by ribose-phosphate pyrophosphokinase: LBPC_2533, LBPC_2822.
* 2-Oxoadipate <=> Glutaryl-CoA. 2-Oxoadipate + CoA + NAD+ <=> Glutaryl-CoA + CO2 + NADH + H+ (R01933, EC 1.2.1.-). Catalysed by dihydrolipoyl dehydrogenase: LBPC_1240, LBPC_1369.
* Malonyl-[acyl-carrier protein] + Hexadecanoyl-[acp] <=> 3-Oxostearoyl-[acp]. Hexadecanoyl-[acp] + Malonyl-[acyl-carrier protein] <=> 3-Oxostearoyl-[acp] + Acyl-carrier protein + CO2 (R07762, EC 2.3.1.179). Catalysed by 3-oxoacyl-[acyl-carrier-protein] synthase II: LBPC_2049.
* 3-Oxostearoyl-[acp] <=> (3R)-3-Hydroxyoctadecanoyl-[acyl-carrier protein]. 3-Oxostearoyl-[acp] + NADPH + H+ <=> (3R)-3-Hydroxyoctadecanoyl-[acyl-carrier protein] + NADP+ (R07763, EC 1.1.1.100). Catalysed by 3-oxoacyl-[acyl-carrier protein] reductase: LBPC_0859, LBPC_2001, LBPC_2050.
* (3R)-3-Hydroxyoctadecanoyl-[acyl-carrier protein] <=> (2E)-Octadecenoyl-[acp]. (3R)-3-Hydroxyoctadecanoyl-[acyl-carrier protein] <=> (2E)-Octadecenoyl-[acp] + H2O (R07764, EC 2.3.1.-, 4.2.1.-). Catalysed by 3-hydroxyacyl-[acyl-carrier-protein] dehydratase: LBPC_2047, LBPC_2056.
* (2E)-Octadecenoyl-[acp] <=> Octadecanoyl-[acyl-carrier protein]. (2E)-Octadecenoyl-[acp] + NADH + H+ <=> Octadecanoyl-[acyl-carrier protein] + NAD+ (R07765, EC 1.3.1.9). Catalysed by enoyl-[acyl-carrier protein] reductase II: LBPC_2052.
* Octanoic acid <=> [Lipoyl-carrier protein E2]-N6-octanoyl-L-lysine. ATP + Octanoic acid + Lipoyl-carrier protein E2 <=> [Lipoyl-carrier protein E2]-N6-octanoyl-L-lysine + AMP + Diphosphate (R12429, EC 6.3.1.20). Catalysed by lipoate---protein ligase: LBPC_1396.
* CoA <=> Acyl-carrier protein. CoA + Apo-[acyl-carrier protein] <=> Adenosine 3',5'-bisphosphate + Acyl-carrier protein (R01625, EC 2.7.8.7). Catalysed by holo-[acyl-carrier protein] synthase: LBPC_2512.
* Propanoyl-CoA <=> Propanoyl phosphate. Propanoyl-CoA + Orthophosphate <=> Propanoyl phosphate + CoA (R00921, EC 2.3.1.8). Catalysed by phosphate acetyltransferase: LBPC_0935.
* Propanoyl-CoA <=> Enzyme N6-(S-propyldihydrolipoyl)lysine. Propanoyl-CoA + Enzyme N6-(dihydrolipoyl)lysine <=> CoA + Enzyme N6-(S-propyldihydrolipoyl)lysine (R10998, EC 2.3.1.168). Catalysed by 2-oxoisovalerate dehydrogenase E2 component (dihydrolipoyl transacylase): LBPC_1366.
* Fumarate <=> L-Aspartate. L-Aspartate <=> Fumarate + Ammonia (R00490, EC 4.3.1.1). Catalysed by aspartate ammonia-lyase: LBPC_2805.
* L-Glutamate <=> L-Glutamine. L-Glutamine + H2O <=> L-Glutamate + Ammonia (R00256, EC 3.5.1.2, 6.3.5.5). Catalysed by carbamoyl-phosphate synthase large subunit: LBPC_1375; carbamoyl-phosphate synthase small subunit: LBPC_1376; phosphoribosylformylglycinamidine synthase subunit PurQ / glutaminase: LBPC_1671.
* 2-Oxoglutarate <=> L-Glutamate. 2 L-Glutamate + NADP+ <=> L-Glutamine + 2-Oxoglutarate + NADPH + H+ (R00114, EC 1.4.1.13). Catalysed by glutamate synthase (NADPH) large chain: LBPC_2507; glutamate synthase (NADPH) small chain: LBPC_2506.
* Glyoxylate <=> Glycolate. Glycolate + Acceptor <=> Glyoxylate + Reduced acceptor (R00476, EC 1.1.99.14). Catalysed by glycolate dehydrogenase FAD-linked subunit: LBPC_2240.
* Glycolaldehyde <=> Glycolate. Glycolaldehyde + NAD+ + H2O <=> Glycolate + NADH + H+ (R01333, EC 1.2.1.21). Catalysed by lactaldehyde dehydrogenase / glycolaldehyde dehydrogenase: LBPC_2334.
* Pyridoxine <=> Pyridoxine phosphate. ATP + Pyridoxine <=> ADP + Pyridoxine phosphate (R01909, EC 2.7.1.35). Catalysed by pyridoxine kinase: LBPC_0536.
* L-Aspartate <=> D-Aspartate (R00491, EC 5.1.1.13). Catalysed by aspartate racemase: LBPC_0226.
* Methylglyoxal <=> Pyruvate. Methylglyoxal + NAD+ + H2O <=> Pyruvate + NADH + H+ (R00203, EC 1.2.1.22). Catalysed by lactaldehyde dehydrogenase / glycolaldehyde dehydrogenase: LBPC_2334.
* Pyruvate <=> Acetyl phosphate. Pyruvate + Orthophosphate + Oxygen <=> Acetyl phosphate + Hydrogen peroxide + CO2 (R00207, EC 1.2.3.3). Catalysed by pyruvate oxidase: LBPC_0399, LBPC_1700, LBPC_2078.
* Acetyl phosphate <=> Acetate. Acetyl phosphate + H2O <=> Acetate + Orthophosphate (R00317, EC 3.6.1.7). Catalysed by acylphosphatase: LBPC_1598.
* Pyruvate <=> Acetyl-CoA. Pyruvate + CoA + NAD+ <=> Acetyl-CoA + CO2 + NADH + H+ (R00209, EC 1.2.1.104). Catalysed by pyruvate dehydrogenase E1 component subunit alpha: LBPC_1237; pyruvate dehydrogenase E1 component subunit beta: LBPC_1238; dihydrolipoyl dehydrogenase: LBPC_1240, LBPC_1369; pyruvate dehydrogenase E2 component (dihydrolipoyllysine-residue acetyltransferase): LBPC_1239.
* Pyruvate <=> Acetyl-CoA. Acetyl-CoA + Formate <=> CoA + Pyruvate (R00212, EC 2.3.1.54). Catalysed by formate C-acetyltransferase: LBPC_1333.
* Pyruvate <=> (S)-Lactate. (S)-Lactate + NAD+ <=> Pyruvate + NADH + H+ (R00703, EC 1.1.1.27). Catalysed by L-lactate dehydrogenase: LBPC_0548, LBPC_2502, LBPC_2556.
* Pyruvate <=> (R)-Lactate. (R)-Lactate + NAD+ <=> Pyruvate + NADH + H+ (R00704, EC 1.1.1.28). Catalysed by D-lactate dehydrogenase: LBPC_0131, LBPC_2092.
* Pyruvate <=> L-Cysteine. L-Cysteine + H2O <=> Hydrogen sulfide + Pyruvate + Ammonia (R00782, EC 4.4.1.13). Catalysed by cysteine-S-conjugate beta-lyase: LBPC_0517; cysteine-S-conjugate beta-lyase: LBPC_0288, LBPC_0834.
* L-Cystine <=> Thiocysteine. L-Cystine + H2O <=> Pyruvate + Ammonia + Thiocysteine (R02408, EC 4.4.1.13). Catalysed by cysteine-S-conjugate beta-lyase: LBPC_0517; cysteine-S-conjugate beta-lyase: LBPC_0288, LBPC_0834.
* D-Alanine <=> D-Alanyl-D-alanine. ATP + 2 D-Alanine <=> ADP + Orthophosphate + D-Alanyl-D-alanine (R01150, EC 6.3.2.4). Catalysed by D-alanine-D-alanine ligase: LBPC_0129.
* D-Alanine <=> O-D-Alanyl-poly(ribitol phosphate). ATP + D-Alanine + Poly(ribitol phosphate) <=> AMP + Diphosphate + O-D-Alanyl-poly(ribitol phosphate) (R02718, EC 6.1.1.13). Catalysed by D-alanine--poly(phosphoribitol) ligase subunit 1: LBPC_0719; D-alanine--poly(phosphoribitol) ligase subunit 2: LBPC_0721.
* L-Cysteine + [Enzyme]-cysteine <=> [Enzyme]-S-sulfanylcysteine. [Enzyme]-cysteine + L-Cysteine <=> [Enzyme]-S-sulfanylcysteine + L-Alanine (R07460, EC 2.8.1.7). Catalysed by cysteine desulfurase: LBPC_1180, LBPC_1221.
* Phosphoenolpyruvate <=> Pyruvate. Nucleoside triphosphate + Pyruvate <=> NDP + Phosphoenolpyruvate (R02320, EC 2.7.1.40). Catalysed by pyruvate kinase: LBPC_1287.
* Oxaloacetate <=> Pyruvate. Oxaloacetate + 2 Sodium cation <=> Pyruvate + CO2 + 2 Sodium cation (R12212, EC 7.2.4.2). Catalysed by oxaloacetate decarboxylase (Na+ extruding) subunit alpha: LBPC_1814; carboxybiotin decarboxylase: LBPC_1820.
* Glyoxylate <=> Glycolate. Glycolate + NAD+ <=> Glyoxylate + NADH + H+ (R00717, EC 1.1.1.29). Catalysed by glycerate dehydrogenase: LBPC_0490.
* 2-Oxoglutarate <=> Succinyl-CoA. 2-Oxoglutarate + CoA + NAD+ <=> Succinyl-CoA + CO2 + NADH + H+ (R08549, EC 1.2.1.105). Catalysed by dihydrolipoyl dehydrogenase: LBPC_1240, LBPC_1369.
* D-Glutamate <=> D-Glutamine. D-Glutamine + H2O <=> D-Glutamate + Ammonia (R01579, EC 3.5.1.2). Catalysed by phosphoribosylformylglycinamidine synthase subunit PurQ / glutaminase: LBPC_1671.
* (S)-Malate <=> (S)-Lactate. (S)-Malate <=> (S)-Lactate + CO2 (R11074, EC 4.1.1.101). Catalysed by malolactic enzyme: LBPC_0667.
* 2-Hydroxy-6-oxoocta-2,4,7-trienoate <=> 3-Vinylcatechol. 3-Vinylcatechol + Oxygen <=> 2-Hydroxy-6-oxoocta-2,4,7-trienoate (R05404, EC 1.13.11.2). Catalysed by catechol 2,3-dioxygenase: LBPC_1075.
* (S)-3-Hydroxyisobutyrate <=> (S)-Methylmalonate semialdehyde. (S)-3-Hydroxyisobutyrate + NAD+ <=> (S)-Methylmalonate semialdehyde + NADH + H+ (R05066, EC 1.1.1.31). Catalysed by 3-hydroxyisobutyrate dehydrogenase: LBPC_0237.
* 2-Methylpropanoyl-CoA <=> [Dihydrolipoyllysine-residue (2-methylpropanoyl)transferase] S-(2-methylpropanoyl)dihydrolipoyllysine. 2-Methylpropanoyl-CoA + Enzyme N6-(dihydrolipoyl)lysine <=> CoA + [Dihydrolipoyllysine-residue (2-methylpropanoyl)transferase] S-(2-methylpropanoyl)dihydrolipoyllysine (R02662, EC 2.3.1.168). Catalysed by 2-oxoisovalerate dehydrogenase E2 component (dihydrolipoyl transacylase): LBPC_1366.
* 2-Phenylacetamide <=> Phenylacetic acid. 2-Phenylacetamide + H2O <=> Phenylacetic acid + Ammonia (R02540, EC 3.5.1.4). Catalysed by amidase: LBPC_2213.
* Mandelonitrile <=> Prunasin. Prunasin + H2O <=> Mandelonitrile + D-Glucose (R02558, EC 3.2.1.21). Catalysed by beta-glucosidase: LBPC_0618.
* Prunasin <=> Amygdalin. Prunasin + D-Glucose <=> Amygdalin + H2O (R02985, EC 3.2.1.21). Catalysed by beta-glucosidase: LBPC_0618.
* Quercetin <=> Isoquercitrin. Isoquercitrin + H2O <=> Quercetin + beta-D-Glucose (R13065, EC 3.2.1.21). Catalysed by beta-glucosidase: LBPC_0618.
* GTP <=> Guanosine 3'-diphosphate 5'-triphosphate. ATP + GTP <=> AMP + Guanosine 3'-diphosphate 5'-triphosphate (R00429, EC 2.7.6.5). Catalysed by GTP diphosphokinase / guanosine-3',5'-bis(diphosphate) 3'-diphosphatase: LBPC_1464; GTP pyrophosphokinase: LBPC_0842.
* Guanosine 3'-diphosphate 5'-triphosphate <=> Guanosine 3',5'-bis(diphosphate). Guanosine 3'-diphosphate 5'-triphosphate + H2O <=> Guanosine 3',5'-bis(diphosphate) + Orthophosphate (R03409, EC 3.6.1.11, 3.6.1.40). Catalysed by exopolyphosphatase / guanosine-5'-triphosphate,3'-diphosphate pyrophosphatase: LBPC_2564, LBPC_2566.
* Guanosine 3',5'-bis(diphosphate) <=> GDP. Guanosine 3',5'-bis(diphosphate) + H2O <=> GDP + Diphosphate (R00336, EC 3.1.7.2). Catalysed by GTP diphosphokinase / guanosine-3',5'-bis(diphosphate) 3'-diphosphatase: LBPC_1464.
* GDP <=> GTP. GTP + Pyruvate <=> GDP + Phosphoenolpyruvate (R00430, EC 2.7.1.40). Catalysed by pyruvate kinase: LBPC_1287.
* Guanine <=> GMP. GMP + Diphosphate <=> Guanine + 5-Phospho-alpha-D-ribose 1-diphosphate (R01229, EC 2.4.2.22, 2.4.2.8). Catalysed by hypoxanthine phosphoribosyltransferase: LBPC_2494; xanthine phosphoribosyltransferase: LBPC_1044.
* Xanthine <=> Xanthosine 5'-phosphate. Xanthosine 5'-phosphate + Diphosphate <=> Xanthine + 5-Phospho-alpha-D-ribose 1-diphosphate (R02142, EC 2.4.2.22, 2.4.2.8). Catalysed by hypoxanthine phosphoribosyltransferase: LBPC_2494; xanthine phosphoribosyltransferase: LBPC_1044.
* Xanthosine <=> Xanthine. Xanthosine + Orthophosphate <=> Xanthine + alpha-D-Ribose 1-phosphate (R02297, EC 2.4.2.1). Catalysed by purine-nucleoside phosphorylase: LBPC_0263.
* GTP <=> dGTP. dGTP + Thioredoxin disulfide + H2O <=> GTP + Thioredoxin (R02020, EC 1.17.4.2). Catalysed by ribonucleoside-triphosphate reductase (thioredoxin): LBPC_2218.
* Deoxyguanosine <=> Guanine. Deoxyguanosine + Orthophosphate <=> Guanine + 2-Deoxy-D-ribose 1-phosphate (R01969, EC 2.4.2.1). Catalysed by purine-nucleoside phosphorylase: LBPC_0263.
* GTP <=> dGTP. GTP + Formate <=> dGTP + CO2 + H2O (R11633, EC 1.1.98.6). Catalysed by ribonucleoside-triphosphate reductase (formate): LBPC_0114.
* Dihydrofolate <=> Folate. Dihydrofolate + NAD+ <=> Folate + NADH + H+ (R02235, EC 1.5.1.3). Catalysed by dihydrofolate reductase: LBPC_1310.
* Folate <=> Tetrahydrofolate. Tetrahydrofolate + 2 NAD+ <=> Folate + 2 NADH + 2 H+ (R00937, EC 1.5.1.3). Catalysed by dihydrofolate reductase: LBPC_1310.
* Folinic acid <=> 5,10-Methenyltetrahydrofolate. ATP + Folinic acid + H+ <=> ADP + Orthophosphate + 5,10-Methenyltetrahydrofolate (R02301, EC 6.3.3.2). Catalysed by 5-formyltetrahydrofolate cyclo-ligase: LBPC_0663.
* Tetrahydrofolate <=> 10-Formyltetrahydrofolate. L-Methionyl-tRNA + 10-Formyltetrahydrofolate <=> Tetrahydrofolate + N-Formylmethionyl-tRNA (R03940, EC 2.1.2.9). Catalysed by methionyl-tRNA formyltransferase: LBPC_1549.
* Tetrahydrofolate <=> 5,10-Methenyltetrahydrofolate. 5'-Phosphoribosylglycinamide + 5,10-Methenyltetrahydrofolate + H2O <=> 5'-Phosphoribosyl-N-formylglycinamide + Tetrahydrofolate (R04326, EC 2.1.2.2). Catalysed by phosphoribosylglycinamide formyltransferase 1: LBPC_1667.
* Folate <=> Tetrahydrofolate. Tetrahydrofolate + 2 NADP+ <=> Folate + 2 NADPH + 2 H+ (R00940, EC 1.5.1.3). Catalysed by dihydrofolate reductase: LBPC_1310.
* Dihydrofolate <=> Folate. Dihydrofolate + NADP+ <=> Folate + NADPH + H+ (R02236, EC 1.5.1.3). Catalysed by dihydrofolate reductase: LBPC_1310.
* Adenosine <=> Adenine. Adenosine + Orthophosphate <=> Adenine + alpha-D-Ribose 1-phosphate (R01561, EC 2.4.2.1). Catalysed by purine-nucleoside phosphorylase: LBPC_0263.
* AMP <=> Adenine. AMP + Diphosphate <=> Adenine + 5-Phospho-alpha-D-ribose 1-diphosphate (R00190, EC 2.4.2.7). Catalysed by adenine phosphoribosyltransferase: LBPC_1480.
* ATP <=> dATP. dATP + Thioredoxin disulfide + H2O <=> ATP + Thioredoxin (R02014, EC 1.17.4.2). Catalysed by ribonucleoside-triphosphate reductase (thioredoxin): LBPC_2218.
* dATP <=> dADP. dATP + Pyruvate <=> dADP + Phosphoenolpyruvate (R01138, EC 2.7.1.40). Catalysed by pyruvate kinase: LBPC_1287.
* dADP <=> dAMP. ATP + dAMP <=> ADP + dADP (R01547, EC 2.7.4.3). Catalysed by adenylate kinase: LBPC_2446.
* Deoxyadenosine <=> Deoxyinosine. Deoxyadenosine + H2O <=> Deoxyinosine + Ammonia (R02556, EC 3.5.4.4). Catalysed by adenosine deaminase: LBPC_2138.
* Deoxyadenosine <=> Adenine. Deoxyadenosine + Orthophosphate <=> Adenine + 2-Deoxy-D-ribose 1-phosphate (R02557, EC 2.4.2.1). Catalysed by purine-nucleoside phosphorylase: LBPC_0263.
* ATP <=> dATP. ATP + Formate <=> dATP + CO2 + H2O (R11634, EC 1.1.98.6). Catalysed by ribonucleoside-triphosphate reductase (formate): LBPC_0114.
* L-Methionine <=> L-Methionine S-oxide. L-Methionine + Thioredoxin disulfide + H2O <=> L-Methionine S-oxide + Thioredoxin (R02025, EC 1.8.4.14). Catalysed by L-methionine (R)-S-oxide reductase: LBPC_1178.
* Cob(I)yrinate a,c diamide <=> Adenosyl cobyrinate a,c diamide. Cob(I)yrinate a,c diamide + ATP <=> Adenosyl cobyrinate a,c diamide + Triphosphate (R05220, EC 2.5.1.17). Catalysed by cob(I)alamin adenosyltransferase: LBPC_2215.
* 1-(5'-Phosphoribosyl)-5-amino-4-imidazolecarboxamide <=> 5-Amino-4-imidazolecarboxyamide. 1-(5'-Phosphoribosyl)-5-amino-4-imidazolecarboxamide + Diphosphate <=> 5-Amino-4-imidazolecarboxyamide + 5-Phospho-alpha-D-ribose 1-diphosphate (R04378, EC 2.4.2.7). Catalysed by adenine phosphoribosyltransferase: LBPC_1480.
* Hypoxanthine <=> Deoxyinosine. Deoxyinosine + Orthophosphate <=> Hypoxanthine + 2-Deoxy-D-ribose 1-phosphate (R02748, EC 2.4.2.1). Catalysed by purine-nucleoside phosphorylase: LBPC_0263.
* IMP <=> Hypoxanthine. IMP + Diphosphate <=> Hypoxanthine + 5-Phospho-alpha-D-ribose 1-diphosphate (R01132, EC 2.4.2.8). Catalysed by hypoxanthine phosphoribosyltransferase: LBPC_2494.
* IMP <=> GMP. IMP + Ammonia + NADP+ <=> GMP + NADPH + H+ (R01134, EC 1.7.1.7). Catalysed by GMP reductase: LBPC_0851.
* Dimethylallyl diphosphate <=> tRNA containing 6-isopentenyladenosine. Dimethylallyl diphosphate + tRNA adenine <=> Diphosphate + tRNA containing 6-isopentenyladenosine (R01122, EC 2.5.1.75). Catalysed by tRNA dimethylallyltransferase: LBPC_1578.
* 3-Methyl-2-oxobutanoic acid <=> [Dihydrolipoyllysine-residue (2-methylpropanoyl)transferase] S-(2-methylpropanoyl)dihydrolipoyllysine. 3-Methyl-2-oxobutanoic acid + Enzyme N6-(lipoyl)lysine <=> [Dihydrolipoyllysine-residue (2-methylpropanoyl)transferase] S-(2-methylpropanoyl)dihydrolipoyllysine + CO2 (R01701, EC 1.2.4.4). Catalysed by 2-oxoisovalerate dehydrogenase E1 component subunit alpha: LBPC_1368; 2-oxoisovalerate dehydrogenase E1 component subunit beta: LBPC_1367.
* 2-Oxobutanoate <=> Propanoyl-CoA. 2-Oxobutanoate + CoA <=> Propanoyl-CoA + Formate (R06987, EC 2.3.1.54). Catalysed by formate C-acetyltransferase: LBPC_1333.
* 2-Oxobutanoate <=> 2-(alpha-Hydroxypropyl)thiamine diphosphate. 2-Oxobutanoate + Thiamin diphosphate <=> 2-(alpha-Hydroxypropyl)thiamine diphosphate + CO2 (R10996, EC 1.2.4.4). Catalysed by 2-oxoisovalerate dehydrogenase E1 component subunit alpha: LBPC_1368; 2-oxoisovalerate dehydrogenase E1 component subunit beta: LBPC_1367.
* 2-(alpha-Hydroxypropyl)thiamine diphosphate <=> Enzyme N6-(S-propyldihydrolipoyl)lysine. 2-(alpha-Hydroxypropyl)thiamine diphosphate + Enzyme N6-(lipoyl)lysine <=> Enzyme N6-(S-propyldihydrolipoyl)lysine + Thiamin diphosphate (R10997, EC 1.2.4.4). Catalysed by 2-oxoisovalerate dehydrogenase E1 component subunit alpha: LBPC_1368; 2-oxoisovalerate dehydrogenase E1 component subunit beta: LBPC_1367.
* (S)-3-Methyl-2-oxopentanoic acid <=> [Dihydrolipoyllysine-residue (2-methylpropanoyl)transferase] S-(2-methylbutanoyl)dihydrolipoyllysine. (S)-3-Methyl-2-oxopentanoic acid + Enzyme N6-(lipoyl)lysine <=> [Dihydrolipoyllysine-residue (2-methylpropanoyl)transferase] S-(2-methylbutanoyl)dihydrolipoyllysine + CO2 (R04225, EC 1.2.4.4). Catalysed by 2-oxoisovalerate dehydrogenase E1 component subunit alpha: LBPC_1368; 2-oxoisovalerate dehydrogenase E1 component subunit beta: LBPC_1367.
* (S)-2-Methylbutanoyl-CoA <=> [Dihydrolipoyllysine-residue (2-methylpropanoyl)transferase] S-(2-methylbutanoyl)dihydrolipoyllysine. (S)-2-Methylbutanoyl-CoA + Enzyme N6-(dihydrolipoyl)lysine <=> CoA + [Dihydrolipoyllysine-residue (2-methylpropanoyl)transferase] S-(2-methylbutanoyl)dihydrolipoyllysine (R03174, EC 2.3.1.168). Catalysed by 2-oxoisovalerate dehydrogenase E2 component (dihydrolipoyl transacylase): LBPC_1366.
* D-Fructose 1-phosphate <=> Glycerone phosphate. D-Fructose 1-phosphate <=> Glycerone phosphate + D-Glyceraldehyde (R02568, EC 4.1.2.13). Catalysed by fructose-bisphosphate aldolase, class II: LBPC_0329, LBPC_0398.
* D-Fructose 1-phosphate <=> D-Fructose 1,6-bisphosphate. ATP + D-Fructose 1-phosphate <=> ADP + D-Fructose 1,6-bisphosphate (R13203, EC 2.7.1.56). Catalysed by 1-phosphofructokinase: LBPC_1272.
* D-Mannose <=> D-Mannose 6-phosphate. Protein N(pi)-phospho-L-histidine + D-Mannose <=> Protein histidine + D-Mannose 6-phosphate (R02630, EC 2.7.1.191). Catalysed by mannose PTS system EIIA component: LBPC_0284; mannose PTS system EIIAB component: LBPC_2721, LBPC_2775; mannose PTS system EIIC component: LBPC_0282, LBPC_0335, LBPC_0372, LBPC_2723, LBPC_2774; mannose PTS system EIID component: LBPC_0283, LBPC_0373, LBPC_2722, LBPC_2773.
* D-Fructose <=> D-Fructose 1-phosphate. Protein N(pi)-phospho-L-histidine + D-Fructose <=> Protein histidine + D-Fructose 1-phosphate (R03232, EC 2.7.1.202). Catalysed by fructose PTS system EIIBC or EIIC component: LBPC_1271.
* alpha-D-Glucose <=> beta-D-Glucose (R01602, EC 5.1.3.3). Catalysed by aldose 1-epimerase: LBPC_0589.
* beta-D-Glucose <=> beta-D-Glucose 6-phosphate. ATP + beta-D-Glucose <=> ADP + beta-D-Glucose 6-phosphate (R01600, EC 2.7.1.2). Catalysed by glucokinase: LBPC_1581.
* alpha-D-Glucose <=> Dextrin. Dextrin + H2O <=> D-Glucose + Dextrin (R01791, EC 3.2.1.10). Catalysed by oligo-1,6-glucosidase: LBPC_0376, LBPC_2629.
* alpha-D-Glucose 6-phosphate <=> alpha-D-Glucose. Protein N(pi)-phospho-L-histidine + D-Glucose <=> Protein histidine + alpha-D-Glucose 6-phosphate (R02738, EC 2.7.1.199). Catalysed by sugar PTS system EIIA component: LBPC_0484; maltose/glucose PTS system EIICB component: LBPC_0486, LBPC_2658.
* CTP <=> CMP. CTP + H2O <=> CMP + Diphosphate (R00515, EC 3.6.1.-). Catalysed by nucleoside triphosphate pyrophosphatase: LBPC_2163.
* Cytidine <=> Uridine. Cytidine + H2O <=> Uridine + Ammonia (R01878, EC 3.5.4.5). Catalysed by cytidine deaminase: LBPC_1439.
* Cytidine <=> Cytosine. Cytidine + Orthophosphate <=> Cytosine + alpha-D-Ribose 1-phosphate (R02296, EC 2.4.2.2). Catalysed by pyrimidine-nucleoside phosphorylase: LBPC_2137.
* CMP <=> Cytidine. ATP + Cytidine <=> ADP + CMP (R00513, EC 2.7.1.48). Catalysed by uridine kinase: LBPC_1591.
* CMP <=> Cytidine. UTP + Cytidine <=> UDP + CMP (R00516). Catalysed by uridine kinase: LBPC_1591.
* CMP <=> Cytidine. GTP + Cytidine <=> GDP + CMP (R00517, EC 2.7.1.48). Catalysed by uridine kinase: LBPC_1591.
* CMP <=> Cytidine. dATP + Cytidine <=> dADP + CMP (R01548). Catalysed by uridine kinase: LBPC_1591.
* CMP <=> Cytidine. dGTP + Cytidine <=> dGDP + CMP (R02091). Catalysed by uridine kinase: LBPC_1591.
* CMP <=> Cytidine. dCTP + Cytidine <=> dCDP + CMP (R02371). Catalysed by uridine kinase: LBPC_1591.
* CMP <=> Cytidine. dUTP + Cytidine <=> dUDP + CMP (R02372). Catalysed by uridine kinase: LBPC_1591.
* CDP <=> CMP. ATP + CMP <=> ADP + CDP (R00512, EC 2.7.4.25). Catalysed by CMP/dCMP kinase: LBPC_1300.
* CTP <=> dCTP. dCTP + Thioredoxin disulfide + H2O <=> CTP + Thioredoxin (R02022, EC 1.17.4.2). Catalysed by ribonucleoside-triphosphate reductase (thioredoxin): LBPC_2218.
* dUTP <=> UTP. dUTP + Thioredoxin disulfide + H2O <=> UTP + Thioredoxin (R02023, EC 1.17.4.2). Catalysed by ribonucleoside-triphosphate reductase (thioredoxin): LBPC_2218.
* dUDP <=> dUMP. ATP + dUMP <=> ADP + dUDP (R02098, EC 2.7.4.9). Catalysed by dTMP kinase: LBPC_2190.
* dUMP <=> dCMP. dCMP + H2O <=> dUMP + Ammonia (R01663, EC 3.5.4.12). Catalysed by dCMP deaminase: LBPC_1404.
* dUTP <=> UTP. UTP + Formate <=> dUTP + CO2 + H2O (R11635, EC 1.1.98.6). Catalysed by ribonucleoside-triphosphate reductase (formate): LBPC_0114.
* CTP <=> dCTP. CTP + Formate <=> dCTP + CO2 + H2O (R11636, EC 1.1.98.6). Catalysed by ribonucleoside-triphosphate reductase (formate): LBPC_0114.
* Glutaconyl-1-CoA <=> Crotonoyl-CoA. Glutaconyl-1-CoA <=> Crotonoyl-CoA + CO2 (R03028, EC 1.3.8.6, 7.2.4.5). Catalysed by carboxybiotin decarboxylase: LBPC_1820.
* L-Serine <=> Dehydroalanine. L-Serine <=> Dehydroalanine + H2O (R00590, EC 4.3.1.17). Catalysed by L-serine dehydratase: LBPC_1123, LBPC_1124.
* L-Serine <=> 5,10-Methylenetetrahydromethanopterin. L-Serine + 5,6,7,8-Tetrahydromethanopterin <=> 5,10-Methylenetetrahydromethanopterin + Glycine + H2O (R09099, EC 2.1.2.1). Catalysed by glycine hydroxymethyltransferase: LBPC_1082.
* Chitobiose <=> N-Acetyl-D-glucosamine. Chitobiose + H2O <=> 2 N-Acetyl-D-glucosamine (R00022, EC 3.2.1.52). Catalysed by hexosaminidase: LBPC_0274.
* Hydroxyproline <=> L-1-Pyrroline-3-hydroxy-5-carboxylate. Hydroxyproline + NAD+ <=> L-1-Pyrroline-3-hydroxy-5-carboxylate + NADH + H+ (R03291, EC 1.5.1.2). Catalysed by pyrroline-5-carboxylate reductase: LBPC_1724.
* Hydroxyproline <=> L-1-Pyrroline-3-hydroxy-5-carboxylate. Hydroxyproline + NADP+ <=> L-1-Pyrroline-3-hydroxy-5-carboxylate + NADPH + H+ (R03293, EC 1.5.1.2). Catalysed by pyrroline-5-carboxylate reductase: LBPC_1724.
* alpha-D-Ribose 1-phosphate <=> D-Ribose 5-phosphate (R01057, EC 5.4.2.2, 5.4.2.7). Catalysed by phosphoglucomutase: LBPC_0889; phosphopentomutase: LBPC_0262.
* UMP <=> UTP. UTP + H2O <=> UMP + Diphosphate (R00662, EC 3.6.1.-). Catalysed by nucleoside triphosphate pyrophosphatase: LBPC_2163.
* UMP <=> Uracil. UMP + Diphosphate <=> Uracil + 5-Phospho-alpha-D-ribose 1-diphosphate (R00966, EC 2.4.2.9). Catalysed by uracil phosphoribosyltransferase: LBPC_1083; pyrimidine operon attenuation protein / uracil phosphoribosyltransferase: LBPC_1380.
* UMP <=> Uridine. UTP + Uridine <=> UDP + UMP (R00967). Catalysed by uridine kinase: LBPC_1591.
* UMP <=> Uridine. GTP + Uridine <=> GDP + UMP (R00968, EC 2.7.1.48). Catalysed by uridine kinase: LBPC_1591.
* UMP <=> Uridine. ITP + Uridine <=> IDP + UMP (R00970). Catalysed by uridine kinase: LBPC_1591.
* UMP <=> Uridine. dGTP + Uridine <=> dGDP + UMP (R01880). Catalysed by uridine kinase: LBPC_1591.
* UMP <=> Uridine. dTTP + Uridine <=> dTDP + UMP (R02097). Catalysed by uridine kinase: LBPC_1591.
* UMP <=> Uridine. dCTP + Uridine <=> dCDP + UMP (R02327). Catalysed by uridine kinase: LBPC_1591.
* UMP <=> Uridine. dUTP + Uridine <=> dUDP + UMP (R02332). Catalysed by uridine kinase: LBPC_1591.
* Thiamin diphosphate <=> Thiamin monophosphate. Thiamin diphosphate + H2O <=> Thiamin monophosphate + Orthophosphate (R00615, EC 3.6.1.-). Catalysed by ribosome biogenesis GTPase / thiamine phosphate phosphatase: LBPC_1545.
* Thiamin diphosphate <=> Thiamin triphosphate. Thiamin diphosphate + ADP <=> Thiamin triphosphate + AMP (R11319, EC 2.7.4.3). Catalysed by adenylate kinase: LBPC_2446.
* Inositol 1-phosphate <=> myo-Inositol. Inositol 1-phosphate + H2O <=> myo-Inositol + Orthophosphate (R01185, EC 3.1.3.25). Catalysed by myo-inositol-1(or 4)-monophosphatase: LBPC_1243.
* Menaquinone <=> Menaquinol. Menaquinone + H+ + NADH <=> Menaquinol + NAD+ (R02964, EC 1.6.5.2). Catalysed by NAD(P)H dehydrogenase (quinone): LBPC_1475.
* Links Ubiquinol and Ubiquinone. 2 Ubiquinol + Oxygen + 4 H+ <=> 2 Ubiquinone + 2 H2O + 4 H+ (R11325, EC 7.1.1.7). Catalysed by cytochrome bd ubiquinol oxidase subunit I: LBPC_0014, LBPC_2136; cytochrome bd ubiquinol oxidase subunit II: LBPC_0015, LBPC_2135.
* meso-2,6-Diaminoheptanedioate <=> UDP-N-acetylmuramoyl-L-alanyl-gamma-D-glutamyl-meso-2,6-diaminopimelate. ATP + UDP-N-acetylmuramoyl-L-alanyl-D-glutamate + meso-2,6-Diaminoheptanedioate <=> ADP + Orthophosphate + UDP-N-acetylmuramoyl-L-alanyl-gamma-D-glutamyl-meso-2,6-diaminopimelate (R02788, EC 6.3.2.13). Catalysed by UDP-N-acetylmuramoyl-L-alanyl-D-glutamate--2,6-diaminopimelate ligase: LBPC_0225.
* UDP-N-acetylmuramoyl-L-alanyl-gamma-D-glutamyl-meso-2,6-diaminopimelate <=> UDP-N-acetylmuramoyl-L-alanyl-D-glutamyl-6-carboxy-L-lysyl-D-alanyl-D-alanine. ATP + UDP-N-acetylmuramoyl-L-alanyl-gamma-D-glutamyl-meso-2,6-diaminopimelate + D-Alanyl-D-alanine <=> ADP + Orthophosphate + UDP-N-acetylmuramoyl-L-alanyl-D-glutamyl-6-carboxy-L-lysyl-D-alanyl-D-alanine (R04617, EC 6.3.2.10). Catalysed by UDP-N-acetylmuramoyl-tripeptide--D-alanyl-D-alanine ligase: LBPC_2514.
* UDP-N-acetylmuramoyl-L-alanyl-D-glutamyl-6-carboxy-L-lysyl-D-alanyl-D-alanine <=> Undecaprenyl-diphospho-N-acetylmuramoyl-L-alanyl-D-glutamyl-meso-2,6-diaminopimeloyl-D-alanyl-D-alanine. UDP-N-acetylmuramoyl-L-alanyl-D-glutamyl-6-carboxy-L-lysyl-D-alanyl-D-alanine + di-trans,poly-cis-Undecaprenyl phosphate <=> UMP + Undecaprenyl-diphospho-N-acetylmuramoyl-L-alanyl-D-glutamyl-meso-2,6-diaminopimeloyl-D-alanyl-D-alanine (R05630, EC 2.7.8.13). Catalysed by phospho-N-acetylmuramoyl-pentapeptide-transferase: LBPC_1202.
* Undecaprenyl-diphospho-N-acetylmuramoyl-L-alanyl-D-glutamyl-meso-2,6-diaminopimeloyl-D-alanyl-D-alanine <=> Undecaprenyl-diphospho-N-acetylmuramoyl-(N-acetylglucosamine)-L-alanyl-D-glutamyl-meso-2,6-diaminopimeloyl-D-alanyl-D-alanine. Undecaprenyl-diphospho-N-acetylmuramoyl-L-alanyl-D-glutamyl-meso-2,6-diaminopimeloyl-D-alanyl-D-alanine + UDP-N-acetyl-alpha-D-glucosamine <=> Undecaprenyl-diphospho-N-acetylmuramoyl-(N-acetylglucosamine)-L-alanyl-D-glutamyl-meso-2,6-diaminopimeloyl-D-alanyl-D-alanine + UDP (R05032, EC 2.4.1.227). Catalysed by UDP-N-acetylglucosamine--N-acetylmuramyl-(pentapeptide) pyrophosphoryl-undecaprenol N-acetylglucosamine transferase: LBPC_1204.
* Sucrose <=> D-Glucose + D-Fructose. Sucrose + H2O <=> D-Fructose + D-Glucose (R00801, EC 3.2.1.10, 3.2.1.20, 3.2.1.26). Catalysed by oligo-1,6-glucosidase: LBPC_0376, LBPC_2629; alpha-glucosidase: LBPC_0920, LBPC_2037; beta-fructofuranosidase: LBPC_2040.
* alpha,alpha'-Trehalose 6-phosphate <=> D-Glucose. H2O + alpha,alpha'-Trehalose 6-phosphate <=> D-Glucose + D-Glucose 6-phosphate (R00837, EC 3.2.1.122, 3.2.1.93). Catalysed by trehalose-6-phosphate hydrolase: LBPC_0544; maltose-6'-phosphate glucosidase: LBPC_2657.
* Cellobiose <=> D-Glucose. Cellobiose + H2O <=> 2 D-Glucose (R00306, EC 3.2.1.21). Catalysed by beta-glucosidase: LBPC_0618.
* Cellodextrin <=> Cellobiose. Cellodextrin + (n-2) H2O <=> (n-2) D-Glucose + Cellobiose (R02887, EC 3.2.1.21). Catalysed by beta-glucosidase: LBPC_0618.
* beta-D-Glucoside <=> D-Glucose. beta-D-Glucoside + H2O <=> D-Glucose + ROH (R03527, EC 3.2.1.21). Catalysed by beta-glucosidase: LBPC_0618.
* (Indol-3-yl)acetamide <=> Indole-3-acetate. (Indol-3-yl)acetamide + H2O <=> Indole-3-acetate + Ammonia (R03096, EC 3.5.1.4). Catalysed by amidase: LBPC_2213.
* Nicotinate D-ribonucleotide <=> Nicotinate. Nicotinate D-ribonucleotide + Diphosphate + ADP + Orthophosphate <=> Nicotinate + 5-Phospho-alpha-D-ribose 1-diphosphate + ATP + H2O + H+ (R01724, EC 6.3.4.21). Catalysed by nicotinate phosphoribosyltransferase: LBPC_1721, LBPC_2707.
* Nicotinate D-ribonucleoside <=> Nicotinate. Nicotinate D-ribonucleoside + Orthophosphate <=> Nicotinate + alpha-D-Ribose 1-phosphate + H+ (R02295, EC 2.4.2.1). Catalysed by purine-nucleoside phosphorylase: LBPC_0263.
* NAD+ <=> NADP+. ATP + NAD+ <=> ADP + NADP+ (R00104, EC 2.7.1.23). Catalysed by NAD+ kinase: LBPC_0843.
* NAD+ <=> Nicotinamide. NAD+ + Histone N6-acetyl-L-lysine + H2O <=> Nicotinamide + Histone-L-lysine + O-Acetyl-ADP-ribose + H+ (R10633, EC 2.3.1.286). Catalysed by NAD-dependent protein deacetylase/lipoamidase: LBPC_2558.
* NAD+ <=> Nicotinamide. NAD+ + Protein N6-acetyl-L-lysine + H2O <=> Nicotinamide + Protein lysine + O-Acetyl-ADP-ribose + H+ (R10634, EC 2.3.1.286). Catalysed by NAD-dependent protein deacetylase/lipoamidase: LBPC_2558.
* dGDP <=> dGTP. dGTP + Pyruvate <=> dGDP + Phosphoenolpyruvate (R01858, EC 2.7.1.40). Catalysed by pyruvate kinase: LBPC_1287.
* dGDP <=> dGMP. ATP + dGMP <=> ADP + dGDP (R02090, EC 2.7.4.8). Catalysed by guanylate kinase: LBPC_1553, LBPC_1967.
* dCDP <=> dCMP. ATP + dCMP <=> ADP + dCDP (R01665, EC 2.7.4.25). Catalysed by CMP/dCMP kinase: LBPC_1300.
* Links Enzyme N6-(lipoyl)lysine + 4-Methyl-2-oxopentanoate and [Dihydrolipoyllysine-residue (2-methylpropanoyl)transferase] S-(3-methylbutanoyl)dihydrolipoyllysine. 4-Methyl-2-oxopentanoate + Enzyme N6-(lipoyl)lysine <=> [Dihydrolipoyllysine-residue (2-methylpropanoyl)transferase] S-(3-methylbutanoyl)dihydrolipoyllysine + CO2 (R01702, EC 1.2.4.4). Catalysed by 2-oxoisovalerate dehydrogenase E1 component subunit alpha: LBPC_1368; 2-oxoisovalerate dehydrogenase E1 component subunit beta: LBPC_1367.
* L-Alanine <=> Pyruvate. L-Alanine + NAD+ + H2O <=> Pyruvate + Ammonia + NADH + H+ (R00396, EC 1.4.1.1). Catalysed by alanine dehydrogenase: LBPC_2114.
* L-Alanine <=> D-Alanine (R00401, EC 5.1.1.1). Catalysed by alanine racemase: LBPC_2511.
* 2,3-Dihydroxytoluene <=> 2-Hydroxy-6-keto-2,4-heptadienoate. 2,3-Dihydroxytoluene + Oxygen <=> 2-Hydroxy-6-keto-2,4-heptadienoate (R04089, EC 1.13.11.2). Catalysed by catechol 2,3-dioxygenase: LBPC_1075.
* Oxalate <=> Oxalyl-CoA. ATP + Oxalate + CoA <=> AMP + Diphosphate + Oxalyl-CoA (R01558, EC 6.2.1.8). Catalysed by oxalate---CoA ligase: LBPC_2357.
* 4-Guanidinobutanamide <=> 4-Guanidinobutanoate. 4-Guanidinobutanamide + H2O <=> 4-Guanidinobutanoate + Ammonia (R03180, EC 3.5.1.4). Catalysed by amidase: LBPC_2213.
* Indole <=> L-Tryptophan. L-Serine + Indole <=> L-Tryptophan + H2O (R00674, EC 4.2.1.20). Catalysed by tryptophan synthase alpha chain: LBPC_0058; tryptophan synthase beta chain: LBPC_0059.
* Pyridoxamine phosphate <=> Pyridoxamine. ATP + Pyridoxamine <=> ADP + Pyridoxamine phosphate (R02493, EC 2.7.1.35). Catalysed by pyridoxine kinase: LBPC_0536.
* D-Glucono-1,5-lactone <=> beta-D-Glucose. beta-D-Glucose + NAD+ <=> D-Glucono-1,5-lactone + NADH + H+ (R01520, EC 1.1.1.47). Catalysed by glucose 1-dehydrogenase: LBPC_2113.
* D-Glucono-1,5-lactone <=> beta-D-Glucose. beta-D-Glucose + NADP+ <=> D-Glucono-1,5-lactone + NADPH + H+ (R01521, EC 1.1.1.47). Catalysed by glucose 1-dehydrogenase: LBPC_2113.
* D-Gluconic acid <=> 6-Phospho-D-gluconate. ATP + D-Gluconic acid <=> ADP + 6-Phospho-D-gluconate (R01737, EC 2.7.1.12). Catalysed by gluconokinase: LBPC_0230.
* 2-Dehydro-3-deoxy-D-gluconate <=> (4S)-4,6-Dihydroxy-2,5-dioxohexanoate. 2-Dehydro-3-deoxy-D-gluconate + NAD+ <=> (4S)-4,6-Dihydroxy-2,5-dioxohexanoate + NADH + H+ (R01542, EC 1.1.1.127). Catalysed by 2-dehydro-3-deoxy-D-gluconate 5-dehydrogenase: LBPC_2645.
* O-Phospho-L-serine <=> L-Cysteine. O-Phospho-L-serine + Hydrogen sulfide <=> L-Cysteine + Orthophosphate (R07274, EC 2.5.1.47). Catalysed by cysteine synthase: LBPC_0446.
* Thiamine <=> 5-(2-Hydroxyethyl)-4-methylthiazole + 4-Amino-5-hydroxymethyl-2-methylpyrimidine. Thiamine + H2O <=> 4-Amino-5-hydroxymethyl-2-methylpyrimidine + 5-(2-Hydroxyethyl)-4-methylthiazole + H+ (R02133, EC 3.5.99.2). Catalysed by thiaminase (transcriptional activator TenA): LBPC_0301.
